A KEGG organism pathway
Organism: Shewanella sp. W3-18-1 (Prokaryotes > Bacteria > other Gammaproteobacteria > Shewanella)
Derived from the reference map by orthology, which does not show that the pathway is active here.

## Reaction sequence 1
1. Acetyl-[acyl-carrier protein] + Malonyl-[acyl-carrier protein] => Acetoacetyl-[acp]. Acetyl-[acyl-carrier protein] + Malonyl-[acyl-carrier protein] <=> Acetoacetyl-[acp] + CO2 + Acyl-carrier protein (R04355, EC 2.3.1.179, 2.3.1.41). Catalysed by 3-oxoacyl-[acyl-carrier-protein] synthase I: Sputw3181_0288, Sputw3181_1563; 3-oxoacyl-[acyl-carrier-protein] synthase II: Sputw3181_0285, Sputw3181_2438.
2. Acetoacetyl-[acp] <=> (3R)-3-Hydroxybutanoyl-[acyl-carrier protein]. (3R)-3-Hydroxybutanoyl-[acyl-carrier protein] + NADP+ <=> Acetoacetyl-[acp] + NADPH + H+ (R04533, EC 1.1.1.100). Catalysed by 3-oxoacyl-[acyl-carrier protein] reductase: Sputw3181_2440, Sputw3181_0286, Sputw3181_2698, Sputw3181_1385.
3. (3R)-3-Hydroxybutanoyl-[acyl-carrier protein] <=> But-2-enoyl-[acyl-carrier protein]. (3R)-3-Hydroxybutanoyl-[acyl-carrier protein] <=> But-2-enoyl-[acyl-carrier protein] + H2O (R04428, EC 4.2.1.59). Catalysed by 3-hydroxyacyl-[acyl-carrier protein] dehydratase / trans-2-decenoyl-[acyl-carrier protein] isomerase: Sputw3181_2388; 3-hydroxyacyl-[acyl-carrier-protein] dehydratase: Sputw3181_2744.
4. But-2-enoyl-[acyl-carrier protein] <=> Butyryl-[acp]. Butyryl-[acp] + NAD+ <=> But-2-enoyl-[acyl-carrier protein] + NADH + H+ (R04429, EC 1.3.1.9). Catalysed by enoyl-[acyl-carrier protein] reductase / trans-2-enoyl-CoA reductase (NAD+): Sputw3181_2606.
5. Butyryl-[acp] + Malonyl-[acyl-carrier protein] => 3-Oxohexanoyl-[acp]. Butyryl-[acp] + Malonyl-[acyl-carrier protein] <=> 3-Oxohexanoyl-[acp] + CO2 + Acyl-carrier protein (R04952, EC 2.3.1.179, 2.3.1.41). Catalysed by 3-oxoacyl-[acyl-carrier-protein] synthase I: Sputw3181_0288, Sputw3181_1563; 3-oxoacyl-[acyl-carrier-protein] synthase II: Sputw3181_0285, Sputw3181_2438.
6. 3-Oxohexanoyl-[acp] <=> (3R)-3-Hydroxyhexanoyl-[acyl-carrier protein]. (3R)-3-Hydroxyhexanoyl-[acyl-carrier protein] + NADP+ <=> 3-Oxohexanoyl-[acp] + NADPH + H+ (R04953, EC 1.1.1.100). Catalysed by 3-oxoacyl-[acyl-carrier protein] reductase: Sputw3181_2440, Sputw3181_0286, Sputw3181_2698, Sputw3181_1385.
7. (3R)-3-Hydroxyhexanoyl-[acyl-carrier protein] <=> trans-Hex-2-enoyl-[acp]. (3R)-3-Hydroxyhexanoyl-[acyl-carrier protein] <=> trans-Hex-2-enoyl-[acp] + H2O (R04954, EC 4.2.1.59). Catalysed by 3-hydroxyacyl-[acyl-carrier protein] dehydratase / trans-2-decenoyl-[acyl-carrier protein] isomerase: Sputw3181_2388; 3-hydroxyacyl-[acyl-carrier-protein] dehydratase: Sputw3181_2744.
8. trans-Hex-2-enoyl-[acp] <=> Hexanoyl-[acp]. Hexanoyl-[acp] + NAD+ <=> trans-Hex-2-enoyl-[acp] + NADH + H+ (R04955, EC 1.3.1.9). Catalysed by enoyl-[acyl-carrier protein] reductase / trans-2-enoyl-CoA reductase (NAD+): Sputw3181_2606.
9. Hexanoyl-[acp] + Malonyl-[acyl-carrier protein] => 3-Oxooctanoyl-[acp]. Hexanoyl-[acp] + Malonyl-[acyl-carrier protein] <=> 3-Oxooctanoyl-[acp] + CO2 + Acyl-carrier protein (R04957, EC 2.3.1.179, 2.3.1.41). Catalysed by 3-oxoacyl-[acyl-carrier-protein] synthase I: Sputw3181_0288, Sputw3181_1563; 3-oxoacyl-[acyl-carrier-protein] synthase II: Sputw3181_0285, Sputw3181_2438.
10. 3-Oxooctanoyl-[acp] <=> (3R)-3-Hydroxyoctanoyl-[acyl-carrier protein]. (3R)-3-Hydroxyoctanoyl-[acyl-carrier protein] + NADP+ <=> 3-Oxooctanoyl-[acp] + NADPH + H+ (R04536, EC 1.1.1.100). Catalysed by 3-oxoacyl-[acyl-carrier protein] reductase: Sputw3181_2440, Sputw3181_0286, Sputw3181_2698, Sputw3181_1385.
11. (3R)-3-Hydroxyoctanoyl-[acyl-carrier protein] <=> trans-Oct-2-enoyl-[acp]. (3R)-3-Hydroxyoctanoyl-[acyl-carrier protein] <=> trans-Oct-2-enoyl-[acp] + H2O (R04537, EC 4.2.1.59). Catalysed by 3-hydroxyacyl-[acyl-carrier protein] dehydratase / trans-2-decenoyl-[acyl-carrier protein] isomerase: Sputw3181_2388; 3-hydroxyacyl-[acyl-carrier-protein] dehydratase: Sputw3181_2744.
12. trans-Oct-2-enoyl-[acp] <=> Octanoyl-[acp]. Octanoyl-[acp] + NAD+ <=> trans-Oct-2-enoyl-[acp] + NADH + H+ (R04958, EC 1.3.1.9). Catalysed by enoyl-[acyl-carrier protein] reductase / trans-2-enoyl-CoA reductase (NAD+): Sputw3181_2606.
13. Octanoyl-[acp] + Malonyl-[acyl-carrier protein] => 3-Oxodecanoyl-[acp]. Octanoyl-[acp] + Malonyl-[acyl-carrier protein] <=> 3-Oxodecanoyl-[acp] + CO2 + Acyl-carrier protein (R04960, EC 2.3.1.179, 2.3.1.41). Catalysed by 3-oxoacyl-[acyl-carrier-protein] synthase I: Sputw3181_0288, Sputw3181_1563; 3-oxoacyl-[acyl-carrier-protein] synthase II: Sputw3181_0285, Sputw3181_2438.
14. 3-Oxodecanoyl-[acp] <=> (3R)-3-Hydroxydecanoyl-[acyl-carrier protein]. (3R)-3-Hydroxydecanoyl-[acyl-carrier protein] + NADP+ <=> 3-Oxodecanoyl-[acp] + NADPH (R04534, EC 1.1.1.100). Catalysed by 3-oxoacyl-[acyl-carrier protein] reductase: Sputw3181_2440, Sputw3181_0286, Sputw3181_2698, Sputw3181_1385.
15. (3R)-3-Hydroxydecanoyl-[acyl-carrier protein] <=> trans-Dec-2-enoyl-[acp]. (3R)-3-Hydroxydecanoyl-[acyl-carrier protein] <=> trans-Dec-2-enoyl-[acp] + H2O (R04535, EC 4.2.1.59). Catalysed by 3-hydroxyacyl-[acyl-carrier protein] dehydratase / trans-2-decenoyl-[acyl-carrier protein] isomerase: Sputw3181_2388; 3-hydroxyacyl-[acyl-carrier-protein] dehydratase: Sputw3181_2744.
16. trans-Dec-2-enoyl-[acp] <=> Decanoyl-[acp]. Decanoyl-[acp] + NAD+ <=> trans-Dec-2-enoyl-[acp] + NADH + H+ (R04961, EC 1.3.1.9). Catalysed by enoyl-[acyl-carrier protein] reductase / trans-2-enoyl-CoA reductase (NAD+): Sputw3181_2606.
17. Decanoyl-[acp] + Malonyl-[acyl-carrier protein] => 3-Oxododecanoyl-[acp]. Decanoyl-[acp] + Malonyl-[acyl-carrier protein] <=> 3-Oxododecanoyl-[acp] + CO2 + Acyl-carrier protein (R04963, EC 2.3.1.179, 2.3.1.41). Catalysed by 3-oxoacyl-[acyl-carrier-protein] synthase I: Sputw3181_0288, Sputw3181_1563; 3-oxoacyl-[acyl-carrier-protein] synthase II: Sputw3181_0285, Sputw3181_2438.
18. 3-Oxododecanoyl-[acp] <=> (3R)-3-Hydroxydodecanoyl-[acyl-carrier protein]. (3R)-3-Hydroxydodecanoyl-[acyl-carrier protein] + NADP+ <=> 3-Oxododecanoyl-[acp] + NADPH + H+ (R04964, EC 1.1.1.100). Catalysed by 3-oxoacyl-[acyl-carrier protein] reductase: Sputw3181_2440, Sputw3181_0286, Sputw3181_2698, Sputw3181_1385.
19. (3R)-3-Hydroxydodecanoyl-[acyl-carrier protein] <=> trans-Dodec-2-enoyl-[acp]. (3R)-3-Hydroxydodecanoyl-[acyl-carrier protein] <=> trans-Dodec-2-enoyl-[acp] + H2O (R04965, EC 4.2.1.59). Catalysed by 3-hydroxyacyl-[acyl-carrier protein] dehydratase / trans-2-decenoyl-[acyl-carrier protein] isomerase: Sputw3181_2388; 3-hydroxyacyl-[acyl-carrier-protein] dehydratase: Sputw3181_2744.
20. trans-Dodec-2-enoyl-[acp] <=> Dodecanoyl-[acyl-carrier protein]. Dodecanoyl-[acyl-carrier protein] + NAD+ <=> trans-Dodec-2-enoyl-[acp] + NADH + H+ (R04724, EC 1.3.1.9). Catalysed by enoyl-[acyl-carrier protein] reductase / trans-2-enoyl-CoA reductase (NAD+): Sputw3181_2606.
21. Dodecanoyl-[acyl-carrier protein] + Malonyl-[acyl-carrier protein] => 3-Oxotetradecanoyl-[acp]. Dodecanoyl-[acyl-carrier protein] + Malonyl-[acyl-carrier protein] <=> 3-Oxotetradecanoyl-[acp] + CO2 + Acyl-carrier protein (R04726, EC 2.3.1.179, 2.3.1.41). Catalysed by 3-oxoacyl-[acyl-carrier-protein] synthase I: Sputw3181_0288, Sputw3181_1563; 3-oxoacyl-[acyl-carrier-protein] synthase II: Sputw3181_0285, Sputw3181_2438.
22. 3-Oxotetradecanoyl-[acp] <=> (3R)-3-Hydroxytetradecanoyl-[acyl-carrier protein]. (3R)-3-Hydroxytetradecanoyl-[acyl-carrier protein] + NADP+ <=> 3-Oxotetradecanoyl-[acp] + NADPH + H+ (R04566, EC 1.1.1.100). Catalysed by 3-oxoacyl-[acyl-carrier protein] reductase: Sputw3181_2440, Sputw3181_0286, Sputw3181_2698, Sputw3181_1385.
23. (3R)-3-Hydroxytetradecanoyl-[acyl-carrier protein] <=> trans-Tetradec-2-enoyl-[acp]. (3R)-3-Hydroxytetradecanoyl-[acyl-carrier protein] <=> trans-Tetradec-2-enoyl-[acp] + H2O (R04568, EC 4.2.1.59). Catalysed by 3-hydroxyacyl-[acyl-carrier protein] dehydratase / trans-2-decenoyl-[acyl-carrier protein] isomerase: Sputw3181_2388; 3-hydroxyacyl-[acyl-carrier-protein] dehydratase: Sputw3181_2744.
24. trans-Tetradec-2-enoyl-[acp] <=> Tetradecanoyl-[acp]. Tetradecanoyl-[acp] + NAD+ <=> trans-Tetradec-2-enoyl-[acp] + NADH + H+ (R04966, EC 1.3.1.9). Catalysed by enoyl-[acyl-carrier protein] reductase / trans-2-enoyl-CoA reductase (NAD+): Sputw3181_2606.
25. Tetradecanoyl-[acp] + Malonyl-[acyl-carrier protein] => 3-Oxohexadecanoyl-[acp]. Tetradecanoyl-[acp] + Malonyl-[acyl-carrier protein] <=> 3-Oxohexadecanoyl-[acp] + CO2 + Acyl-carrier protein (R04968, EC 2.3.1.179, 2.3.1.41). Catalysed by 3-oxoacyl-[acyl-carrier-protein] synthase I: Sputw3181_0288, Sputw3181_1563; 3-oxoacyl-[acyl-carrier-protein] synthase II: Sputw3181_0285, Sputw3181_2438.
26. 3-Oxohexadecanoyl-[acp] <=> (3R)-3-Hydroxypalmitoyl-[acyl-carrier protein]. (3R)-3-Hydroxypalmitoyl-[acyl-carrier protein] + NADP+ <=> 3-Oxohexadecanoyl-[acp] + NADPH + H+ (R04543, EC 1.1.1.100). Catalysed by 3-oxoacyl-[acyl-carrier protein] reductase: Sputw3181_2440, Sputw3181_0286, Sputw3181_2698, Sputw3181_1385.
27. (3R)-3-Hydroxypalmitoyl-[acyl-carrier protein] <=> trans-Hexadec-2-enoyl-[acp]. (3R)-3-Hydroxypalmitoyl-[acyl-carrier protein] <=> trans-Hexadec-2-enoyl-[acp] + H2O (R04544, EC 4.2.1.59). Catalysed by 3-hydroxyacyl-[acyl-carrier protein] dehydratase / trans-2-decenoyl-[acyl-carrier protein] isomerase: Sputw3181_2388; 3-hydroxyacyl-[acyl-carrier-protein] dehydratase: Sputw3181_2744.
28. trans-Hexadec-2-enoyl-[acp] <=> Hexadecanoyl-[acp]. Hexadecanoyl-[acp] + NAD+ <=> trans-Hexadec-2-enoyl-[acp] + NADH + H+ (R04969, EC 1.3.1.9). Catalysed by enoyl-[acyl-carrier protein] reductase / trans-2-enoyl-CoA reductase (NAD+): Sputw3181_2606.

## Reaction sequence 2 (genes listed for only part of it)
1. Acetyl-CoA <=> Malonyl-CoA. Reaction R00742. No gene is listed for this step.
2. Malonyl-CoA => Malonyl-[acyl-carrier protein]. Malonyl-CoA + Acyl-carrier protein <=> CoA + Malonyl-[acyl-carrier protein] (R01626, EC 2.3.1.39). Catalysed by [acyl-carrier-protein] S-malonyltransferase: Sputw3181_2441.
3. From the substrate of step 1: Acetyl-CoA => Acetyl-[acyl-carrier protein]. Reaction R01624. No gene is listed for this step.
4. Acetyl-[acyl-carrier protein] + Malonyl-[acyl-carrier protein] => Acetoacetyl-[acp]. Reaction R04355 (Sputw3181_0288, Sputw3181_1563, Sputw3181_0285, Sputw3181_2438), as in step 1 of reaction sequence 1.
- Alternative to steps 3-4: Acetyl-CoA + Malonyl-[acyl-carrier protein] => Acetoacetyl-[acp]. Acetyl-CoA + Malonyl-[acyl-carrier protein] <=> Acetoacetyl-[acp] + CoA + CO2 (R10707, EC 2.3.1.180). Catalysed by 3-oxoacyl-[acyl-carrier-protein] synthase III: Sputw3181_2442, Sputw3181_1654.

## Further reactions
- Hexadecanoic acid => Palmitoyl-CoA. ATP + Hexadecanoic acid + CoA <=> AMP + Palmitoyl-CoA + Diphosphate (R01280, EC 6.2.1.3). Catalysed by long-chain-fatty-acid---CoA ligase: Sputw3181_2264, Sputw3181_3197, Sputw3181_4017, Sputw3181_3774.
- Acyl-[acyl-carrier protein] + Malonyl-[acyl-carrier protein] => 3-Oxoacyl-[acyl-carrier protein]. Acyl-[acyl-carrier protein] + Malonyl-[acyl-carrier protein] <=> 3-Oxoacyl-[acyl-carrier protein] + CO2 + Acyl-carrier protein (R02768, EC 2.3.1.179, 2.3.1.41). Catalysed by 3-oxoacyl-[acyl-carrier-protein] synthase I: Sputw3181_0288, Sputw3181_1563; 3-oxoacyl-[acyl-carrier-protein] synthase II: Sputw3181_0285, Sputw3181_2438.
- 3-Oxoacyl-[acyl-carrier protein] <=> (3R)-3-Hydroxyacyl-[acyl-carrier protein]. (3R)-3-Hydroxyacyl-[acyl-carrier protein] + NADP+ <=> 3-Oxoacyl-[acyl-carrier protein] + NADPH + H+ (R02767, EC 1.1.1.100). Catalysed by 3-oxoacyl-[acyl-carrier protein] reductase: Sputw3181_2440, Sputw3181_0286, Sputw3181_2698, Sputw3181_1385.
- (3R)-3-Hydroxyacyl-[acyl-carrier protein] <=> trans-2,3-Dehydroacyl-[acyl-carrier protein]. (3R)-3-Hydroxyacyl-[acyl-carrier protein] <=> trans-2,3-Dehydroacyl-[acyl-carrier protein] + H2O (R10208, EC 4.2.1.59). Catalysed by 3-hydroxyacyl-[acyl-carrier protein] dehydratase / trans-2-decenoyl-[acyl-carrier protein] isomerase: Sputw3181_2388; 3-hydroxyacyl-[acyl-carrier-protein] dehydratase: Sputw3181_2744.
- trans-2,3-Dehydroacyl-[acyl-carrier protein] <=> Acyl-[acyl-carrier protein]. Acyl-[acyl-carrier protein] + NAD+ <=> trans-2,3-Dehydroacyl-[acyl-carrier protein] + NADH + H+ (R01403, EC 1.3.1.9). Catalysed by enoyl-[acyl-carrier protein] reductase / trans-2-enoyl-CoA reductase (NAD+): Sputw3181_2606.
- Hexadecanoyl-[acp] + Malonyl-[acyl-carrier protein] => 3-Oxostearoyl-[acp]. Hexadecanoyl-[acp] + Malonyl-[acyl-carrier protein] <=> 3-Oxostearoyl-[acp] + Acyl-carrier protein + CO2 (R07762, EC 2.3.1.179, 2.3.1.41). Catalysed by 3-oxoacyl-[acyl-carrier-protein] synthase I: Sputw3181_0288, Sputw3181_1563; 3-oxoacyl-[acyl-carrier-protein] synthase II: Sputw3181_0285, Sputw3181_2438.
- 3-Oxostearoyl-[acp] <=> (3R)-3-Hydroxyoctadecanoyl-[acyl-carrier protein]. 3-Oxostearoyl-[acp] + NADPH + H+ <=> (3R)-3-Hydroxyoctadecanoyl-[acyl-carrier protein] + NADP+ (R07763, EC 1.1.1.100). Catalysed by 3-oxoacyl-[acyl-carrier protein] reductase: Sputw3181_2440, Sputw3181_0286, Sputw3181_2698, Sputw3181_1385.
- (3R)-3-Hydroxyoctadecanoyl-[acyl-carrier protein] <=> (2E)-Octadecenoyl-[acp]. (3R)-3-Hydroxyoctadecanoyl-[acyl-carrier protein] <=> (2E)-Octadecenoyl-[acp] + H2O (R07764, EC 2.3.1.-, 4.2.1.-). Catalysed by 3-hydroxyacyl-[acyl-carrier-protein] dehydratase: Sputw3181_2744.
- trans-Dec-2-enoyl-[acp] <=> cis-Dec-3-enoyl-[acp] (R07639, EC 5.3.3.14). Catalysed by 3-hydroxyacyl-[acyl-carrier protein] dehydratase / trans-2-decenoyl-[acyl-carrier protein] isomerase: Sputw3181_2388.
- Long-chain fatty acid => Long-chain acyl-CoA. ATP + Long-chain fatty acid + CoA <=> AMP + Diphosphate + Long-chain acyl-CoA (R00390, EC 6.2.1.3). Catalysed by long-chain-fatty-acid---CoA ligase: Sputw3181_2264, Sputw3181_3197, Sputw3181_4017, Sputw3181_3774.

## Other genes on the map
- Sputw3181_0299: phosphopantetheine-binding [K02078]
- Sputw3181_2439: acyl carrier protein [K02078]
- Sputw3181_0300: acyl carrier protein, putative [K02078]

The pathway described above: Fatty acid biosynthesis - Shewanella sp. W3-18-1
KEGG pathway shw00061
Class: Metabolism > Lipid metabolism

## Modules complete in this genome
- beta-Oxidation, acyl-CoA synthesis (M00086)
- Fatty acid biosynthesis, elongation (M00083)
